Valine, leucine, and isoleucine metabolism in Escherichia coli P0301904 3
Subsystem of AGORA2 Escherichia coli P0301904 3, a genome-scale metabolic model of Escherichia coli P0301904 3, version 2.01. It holds 29 reactions and 31 genes.

reaction | equation | compartment | EC | gene rule | PMID
ACOADH2: acyl-CoA dehydrogenase (Isobutiryl-CoA) | 2 isobutyryl-CoA(4-) + O2 → 2 2-Methylprop-2-enoyl-CoA + 2 H2O | cytosol | 1.3.8.1 | ECP03019043_RS21645 | -
DHAD1: dihydroxy-acid dehydratase (2,3-dihydroxy-3-methylbutanoate) | (R)-2,3-Dihydroxy-3-methylbutanoate → 3-methyl-2-oxobutanoate + H2O | cytosol | 4.2.1.9 | 1125647.3.4355.peg | -
3MOBS: 3-methyl-2-oxobutanoate synthase | 3-Carboxy-3-hydroxy-4-methylpentanoate + CoA + H+ ⇌ 3-methyl-2-oxobutanoate + Acetyl-CoA + H2O | cytosol | 2.3.3.13, 4.1.3.12 | 1125647.3.248.peg | -
VALTA: Valine Transaminase | 2-Oxoglutarate + L-valine ⇌ 3-methyl-2-oxobutanoate + L-glutamate | cytosol | 2.6.1.42, 2.6.1.6 | 1125647.3.4354_18.peg | -
VPAMTr: Valine-pyruvate aminotransferase, reversible | Pyruvate + L-valine ⇌ 3-methyl-2-oxobutanoate + L-alanine | cytosol | 2.6.1.66 | 1125647.3.4131.peg | -
ILETA: Isoleucine Transaminase | 2-Oxoglutarate + L-isoleucine ⇌ 3-methyl-2-oxopentanoate + L-glutamate | cytosol | 2.6.1.42 | 1125647.3.4354_18.peg | -
OIVD3: 2-oxoisovalerate dehydrogenase (acylating; 3-methyl-2-oxopentanoate) | 3-methyl-2-oxopentanoate + CoA + NAD+ → 2-methylbutanoyl-CoA(4-) + CO2 + NADH | cytosol | 1.2.1.25 | - | -
ACOAD20: (S)-2-methylbutanoyl-CoA:oxygen 2,3-oxidoreductase | 2 2-methylbutanoyl-CoA(4-) + O2 → 2 2-methylcrotonoyl-CoA(4-) + 2 H2O | cytosol | 1.3.8.1 | ECP03019043_RS21645 | -
LEUTA: Leucine Transaminase | 2-Oxoglutarate + L-leucine ⇌ 4-methyl-2-oxopentanoate + L-glutamate | cytosol | 2.6.1.42, 2.6.1.6, 2.6.1.67 | 1125647.3.4354_18.peg | -
OIVD1r: 2-oxoisovalerate dehydrogenase (acylating; 4-methyl-2-oxopentaoate) | 4-methyl-2-oxopentanoate + CoA + NAD+ ⇌ CO2 + Isovaleryl-CoA + NADH | cytosol | 1.2.1.25 | - | -
HIBD: 3 hydroxyisobutyrate dehydrogenase | 3-hydroxy-2-methylpropanoate + NAD+ → 2-methyl-3-oxopropanoate + H+ + NADH | cytosol | 1.1.1.31 | ECP03019043_RS03045 or ECP03019043_RS11045 | -
IPMD2: (2R,3S)-3-methylmalate:NAD+ oxidoreductase | D-erythro-3-Methylmalate + NAD+ → 2-Oxobutanoate + CO2 + NADH | cytosol | - | 1125647.3.247.peg | -
ACHBPL: (S)-2-Aceto-2-hydroxybutanoate pyruvate-lyase (carboxylating) | 2-Oxobutanoate + Hydroxy ethyl Thiamin diphosphate ⇌ (S)-2-Aceto-2-hydroxybutanoate + Thiamine diphosphate | cytosol | 2.2.1.6 | 1125647.3.252_6.peg or 1125647.3.253_7.peg or 1125647.3.4267_7.peg or 1125647.3.4268_6.peg or 1125647.3.4352_6.peg or 1125647.3.4353_7.peg or 1125647.3.4926_7.peg | -
2AHBUTI: (S)-2-Aceto-2-hydroxybutanoate isomerase | (S)-2-Aceto-2-hydroxybutanoate ⇌ (R)-3-Hydroxy-3-methyl-2-oxopentanoate | cytosol | 1.1.1.86, 5.4.99.3 | ECP03019043_RS03385 | -
23DHMPO: (R)-2,3-Dihydroxy-3-methylpentanoate:NADP+ oxidoreductase | (R)-2,3-Dihydroxy-3-methylpentanoate + NADP+ ⇌ (R)-3-Hydroxy-3-methyl-2-oxopentanoate + H+ + NADPH | cytosol | 1.1.1.86 | ECP03019043_RS03385 | -
KARA2: ketol-acid reductoisomerase (2-Acetolactate) | (S)-2-Aceto-2-hydroxybutanoate + H+ + NADPH ⇌ (R)-2,3-Dihydroxy-3-methylpentanoate + NADP+ | cytosol | 1.1.1.86 | 1125647.3.4358.peg | -
DHAD2: Dihydroxy-acid dehydratase (2,3-dihydroxy-3-methylpentanoate) | (R)-2,3-Dihydroxy-3-methylpentanoate → 3-methyl-2-oxopentanoate + H2O | cytosol | 4.2.1.9 | 1125647.3.4355.peg | -
ACLS_a: pyruvatethiamin diphosphate acetaldehydetransferase | H+ + Pyruvate + Thiamine diphosphate → CO2 + Hydroxy ethyl Thiamin diphosphate | cytosol | 2.2.1.6 | ((ECP03019043_RS0126230 or ECP03019043_RS03410 or ECP03019043_RS03835 or ECP03019043_RS22340) and (ECP03019043_RS22345 or ECP03019043_RS03415 or ECP03019043_RS03830)) or ECP03019043_RS22175 | -
ACLS_b: 2-Acetolactate pyruvate-lyase (carboxylating) | (S)-2-Acetolactate + Thiamine diphosphate ⇌ Hydroxy ethyl Thiamin diphosphate + Pyruvate | cytosol | 2.2.1.6 | 1125647.3.252_6.peg or 1125647.3.253_7.peg or 1125647.3.4267_7.peg or 1125647.3.4268_6.peg or 1125647.3.4352_6.peg or 1125647.3.4353_7.peg or 1125647.3.4926_7.peg | -
LPAMS: Lipoamide synthase | S-Acetyldihydrolipoamide + Thiamine diphosphate → Hydroxy ethyl Thiamin diphosphate + lipoamide | cytosol | 1.2.4.1 | ECP03019043_RS22175 | -
IPMDr: 3-isopropylmalate dehydrogenase (EC 1.1.1.85) | 3-Carboxy-2-hydroxy-4-methylpentanoate + NAD+ ⇌ 3-Carboxy-4-methyl-2-oxopentanoate + H+ + NADH | cytosol | 1.1.1.85 | 1125647.3.247.peg | -
OMCDC: 2-Oxo-4-methyl-3-carboxypentanoate decarboxylation | 3-Carboxy-4-methyl-2-oxopentanoate + H+ → 4-methyl-2-oxopentanoate + CO2 | cytosol | 1.1.1.85 | - | -
IPPMIa: 3-isopropylmalate dehydratase | 3-Carboxy-2-hydroxy-4-methylpentanoate ⇌ 2-Isopropylmaleate + H2O | cytosol | 4.2.1.33 | 1125647.3.245_16.peg or 1125647.3.246_15.peg | -
IPPMIb: 2-isopropylmalate hydratase | 2-Isopropylmaleate + H2O ⇌ 3-Carboxy-3-hydroxy-4-methylpentanoate | cytosol | 4.2.1.33 | 1125647.3.245_16.peg or 1125647.3.246_15.peg | -
KARA1: ketol-acid reductoisomerase (2,3-dihydroxy-3-methylbutanoate) | (R)-2,3-Dihydroxy-3-methylbutanoate + NADP+ ⇌ (S)-2-Acetolactate + H+ + NADPH | cytosol | 1.1.1.86 | 1125647.3.4358.peg | -
ALACI: (S)-2-Acetolactate isomerase | (S)-2-Acetolactate ⇌ 2-Oxo-3-hydroxyisovalerate | cytosol | 5.4.99.3, 1.1.1.86 | 1125647.3.4358.peg | -
KARA3: ketol-acid reductoisomerase (2,3-dihydroxy-3-methylbutanoate) | (R)-2,3-Dihydroxy-3-methylbutanoate + NADP+ ⇌ 2-Oxo-3-hydroxyisovalerate + H+ + NADPH | cytosol | 1.1.1.86 | 1125647.3.4358.peg | -
MACCOAT: 2-Methylacetyl-CoA thiolase | 2-methylacetoacetyl-CoA(4-) + CoA → Acetyl-CoA + Propanoyl-CoA | cytosol | 2.3.1.16 | ECP03019043_RS11040 or ECP03019043_RS03050 or ECP03019043_RS11605 | -
MMCD: Methylmalonyl Coenzyme A Decarboxylase | H+ + (S)-methylmalonyl-CoA(5-) → CO2 + Propanoyl-CoA | cytosol | 4.1.1.9 | ECP03019043_RS08090 | -

Genes: ECP03019043_RS03385, 1125647.3.248.peg, 1125647.3.252_6.peg, 1125647.3.253_7.peg, 1125647.3.4267_7.peg, 1125647.3.4268_6.peg, 1125647.3.4352_6.peg, 1125647.3.4353_7.peg, 1125647.3.4926_7.peg, ECP03019043_RS0126230, ECP03019043_RS03410, ECP03019043_RS03835, ECP03019043_RS22340, ECP03019043_RS22345, ECP03019043_RS03415, ECP03019043_RS03830, ECP03019043_RS22175, ECP03019043_RS21645, 1125647.3.4358.peg, 1125647.3.4355.peg, ECP03019043_RS03045, ECP03019043_RS11045, 1125647.3.4354_18.peg, 1125647.3.247.peg, 1125647.3.245_16.peg, 1125647.3.246_15.peg, ECP03019043_RS11040, ECP03019043_RS03050, ECP03019043_RS11605, ECP03019043_RS08090, 1125647.3.4131.peg